Pathway: Metabolic pathways - Erwinia pyri (part 2 of 9)
KEGG pathway epi01100
Organism: Erwinia pyri (Prokaryotes > Bacteria > Enterobacteria > Erwinia)
Genes are placed on KEGG's reference pathway by orthology. The organism may not use every step.

Pentose phosphate pathway (Pentose phosphate cycle) (module M00004, complete in this genome)
Step 8: D-Erythrose 4-phosphate + D-Xylulose 5-phosphate <=> D-Fructose 6-phosphate + D-Glyceraldehyde 3-phosphate. D-Fructose 6-phosphate + D-Glyceraldehyde 3-phosphate <=> D-Erythrose 4-phosphate + D-Xylulose 5-phosphate (R01067, EC 2.2.1.1). Catalysed by transketolase: tkt, Q3V30_08965, Q3V30_08970, Q3V30_10180, Q3V30_10185.
Step 9: D-Fructose 6-phosphate <=> alpha-D-Glucose 6-phosphate. alpha-D-Glucose 6-phosphate <=> D-Fructose 6-phosphate (R13199, EC 5.3.1.9). Catalysed by glucose-6-phosphate isomerase: pgi (Q3V30_19690).
Step 10: alpha-D-Glucose 6-phosphate <=> beta-D-Glucose 6-phosphate (R02739, EC 5.1.3.15, 5.3.1.9). Catalysed by glucose-6-phosphate 1-epimerase: Q3V30_11345; glucose-6-phosphate isomerase: pgi.

Valine/isoleucine biosynthesis, pyruvate => valine / 2-oxobutanoate => isoleucine (module M00019, complete in this genome)
Step 1: Pyruvate <=> (S)-2-Acetolactate. (S)-2-Acetolactate + CO2 <=> 2 Pyruvate (R00226, EC 2.2.1.6). Catalysed by acetolactate synthase I/II/III large subunit: ilvI (Q3V30_17805), ilvG (Q3V30_20405), alsS (Q3V30_21230); acetolactate synthase I/III small subunit: ilvN (Q3V30_17800); acetolactate synthase II small subunit: ilvM (Q3V30_20400).
Step 2: (S)-2-Acetolactate <=> 3-Hydroxy-3-methyl-2-oxobutanoic acid (R05071, EC 1.1.1.86). Catalysed by ketol-acid reductoisomerase: ilvC (Q3V30_20375).
Step 3: 3-Hydroxy-3-methyl-2-oxobutanoic acid => (R)-2,3-Dihydroxy-3-methylbutanoate. (R)-2,3-Dihydroxy-3-methylbutanoate + NADP+ <=> 3-Hydroxy-3-methyl-2-oxobutanoic acid + NADPH + H+ (R04440, EC 1.1.1.86). Catalysed by ketol-acid reductoisomerase: ilvC.
  Alternative to steps 2-3: (S)-2-Acetolactate => (R)-2,3-Dihydroxy-3-methylbutanoate. (R)-2,3-Dihydroxy-3-methylbutanoate + NADP+ <=> (S)-2-Acetolactate + NADPH + H+ (R04439, EC 1.1.1.86). Catalysed by ketol-acid reductoisomerase: ilvC.
Step 4: (R)-2,3-Dihydroxy-3-methylbutanoate <=> 3-Methyl-2-oxobutanoic acid. (R)-2,3-Dihydroxy-3-methylbutanoate <=> 3-Methyl-2-oxobutanoic acid + H2O (R04441, EC 4.2.1.9). Catalysed by dihydroxy-acid dehydratase: ilvD (Q3V30_20390).
Step 5: 3-Methyl-2-oxobutanoic acid <=> L-Valine. L-Valine + 2-Oxoglutarate <=> 3-Methyl-2-oxobutanoic acid + L-Glutamate (R01214, EC 2.6.1.42). Catalysed by branched-chain amino acid aminotransferase: Q3V30_20395.
Step 6: New starting compound: 2-Oxobutanoate <=> (S)-2-Aceto-2-hydroxybutanoate. Pyruvate + 2-Oxobutanoate <=> (S)-2-Aceto-2-hydroxybutanoate + CO2 (R08648, EC 2.2.1.6). Catalysed by acetolactate synthase I/II/III large subunit: ilvI, ilvG, alsS; acetolactate synthase I/III small subunit: ilvN; acetolactate synthase II small subunit: ilvM.
Step 7: (S)-2-Aceto-2-hydroxybutanoate <=> (R)-3-Hydroxy-3-methyl-2-oxopentanoate (R05069, EC 1.1.1.86). Catalysed by ketol-acid reductoisomerase: ilvC.
Step 8: (R)-3-Hydroxy-3-methyl-2-oxopentanoate => (R)-2,3-Dihydroxy-3-methylpentanoate. (R)-2,3-Dihydroxy-3-methylpentanoate + NADP+ <=> (R)-3-Hydroxy-3-methyl-2-oxopentanoate + NADPH + H+ (R05068, EC 1.1.1.86). Catalysed by ketol-acid reductoisomerase: ilvC.
Step 9: (R)-2,3-Dihydroxy-3-methylpentanoate <=> (S)-3-Methyl-2-oxopentanoic acid. (R)-2,3-Dihydroxy-3-methylpentanoate <=> (S)-3-Methyl-2-oxopentanoic acid + H2O (R05070, EC 4.2.1.9). Catalysed by dihydroxy-acid dehydratase: ilvD.
Step 10: (S)-3-Methyl-2-oxopentanoic acid <=> L-Isoleucine. L-Isoleucine + 2-Oxoglutarate <=> (S)-3-Methyl-2-oxopentanoic acid + L-Glutamate (R02199, EC 2.6.1.42). Catalysed by branched-chain amino acid aminotransferase: Q3V30_20395.

Methionine salvage pathway (module M00034, complete in this genome)
Step 1: L-Methionine <=> S-Adenosyl-L-methionine. Orthophosphate + Diphosphate + S-Adenosyl-L-methionine <=> ATP + L-Methionine + H2O (R00177, EC 2.5.1.6). Catalysed by S-adenosylmethionine synthetase: metK (Q3V30_04005).
Step 2: S-Adenosyl-L-methionine <=> S-Adenosylmethioninamine. S-Adenosyl-L-methionine + H+ <=> S-Adenosylmethioninamine + CO2 (R00178, EC 4.1.1.50). Catalysed by S-adenosylmethionine decarboxylase: speD (Q3V30_17495).
Step 3: S-Adenosylmethioninamine <=> 5'-Methylthioadenosine. S-Adenosylmethioninamine + Putrescine <=> 5'-Methylthioadenosine + Spermidine (R01920, EC 2.5.1.16). Catalysed by spermidine synthase: speE (Q3V30_17490).
Step 4: 5'-Methylthioadenosine <=> 5-Methylthio-D-ribose. 5'-Methylthioadenosine + H2O <=> Adenine + 5-Methylthio-D-ribose (R01401, EC 3.2.2.9). Catalysed by adenosylhomocysteine nucleosidase: mtnN (Q3V30_17335).
Step 5: 5-Methylthio-D-ribose <=> S-Methyl-5-thio-D-ribose 1-phosphate. ATP + 5-Methylthio-D-ribose <=> ADP + S-Methyl-5-thio-D-ribose 1-phosphate (R04143, EC 2.7.1.100). Catalysed by 5-methylthioribose kinase: mtnK (Q3V30_16875).
  Alternative to steps 4-5: 5'-Methylthioadenosine <=> S-Methyl-5-thio-D-ribose 1-phosphate. 5'-Methylthioadenosine + Orthophosphate <=> Adenine + S-Methyl-5-thio-D-ribose 1-phosphate (R01402, EC 2.4.2.28). Catalysed by purine-nucleoside/S-methyl-5'-thioadenosine phosphorylase / adenosine deaminase: yfiH (Q3V30_05165), Q3V30_18475.
Step 6: S-Methyl-5-thio-D-ribose 1-phosphate <=> S-Methyl-5-thio-D-ribulose 1-phosphate (R04420, EC 5.3.1.23). Catalysed by methylthioribose-1-phosphate isomerase: mtnA (Q3V30_16880).
Step 7: S-Methyl-5-thio-D-ribulose 1-phosphate <=> 2,3-Diketo-5-methylthiopentyl-1-phosphate. S-Methyl-5-thio-D-ribulose 1-phosphate <=> 2,3-Diketo-5-methylthiopentyl-1-phosphate + H2O (R07392, EC 4.2.1.109). Catalysed by methylthioribulose-1-phosphate dehydratase: Q3V30_16910.
Step 8: 2,3-Diketo-5-methylthiopentyl-1-phosphate <=> 2-Hydroxy-3-keto-5-methylthiopentenyl-1-phosphate. Reaction R07393. No gene is listed for this step.
Step 9: 2-Hydroxy-3-keto-5-methylthiopentenyl-1-phosphate <=> 1,2-Dihydroxy-5-(methylthio)pent-1-en-3-one. Reaction R07394. No gene is listed for this step.
  Alternative to steps 8-9: 2,3-Diketo-5-methylthiopentyl-1-phosphate <=> 1,2-Dihydroxy-5-(methylthio)pent-1-en-3-one. 2,3-Diketo-5-methylthiopentyl-1-phosphate + H2O <=> 1,2-Dihydroxy-5-(methylthio)pent-1-en-3-one + Orthophosphate (R07395, EC 3.1.3.77). Catalysed by enolase-phosphatase E1: mtnC (Q3V30_16905).
Step 10: 1,2-Dihydroxy-5-(methylthio)pent-1-en-3-one <=> 4-Methylthio-2-oxobutanoic acid. 1,2-Dihydroxy-5-(methylthio)pent-1-en-3-one + Oxygen <=> 4-Methylthio-2-oxobutanoic acid + Formate (R07364, EC 1.13.11.54). Catalysed by 1,2-dihydroxy-3-keto-5-methylthiopentene dioxygenase: Q3V30_16900.
Step 11: 4-Methylthio-2-oxobutanoic acid <=> L-Methionine. 4-Methylthio-2-oxobutanoic acid + L-Glutamate <=> L-Methionine + 2-Oxoglutarate (R07396, EC 2.6.1.57). Catalysed by aromatic-amino-acid transaminase: Q3V30_19480.

Heme biosynthesis, plants and bacteria, glutamate => heme (module M00121, complete in this genome)
Step 1: L-Glutamate <=> L-Glutamyl-tRNA(Glu). tRNA(Glu) + L-Glutamate + ATP <=> L-Glutamyl-tRNA(Glu) + Diphosphate + AMP (R05578, EC 6.1.1.17). Catalysed by glutamyl-tRNA synthetase: gltX (Q3V30_06120).
Step 2: L-Glutamyl-tRNA(Glu) <=> (S)-4-Amino-5-oxopentanoate. L-Glutamyl-tRNA(Glu) + NADPH + H+ <=> (S)-4-Amino-5-oxopentanoate + tRNA(Glu) + NADP+ (R04109, EC 1.2.1.70). Catalysed by glutamyl-tRNA reductase: hemA (Q3V30_08835).
Step 3: (S)-4-Amino-5-oxopentanoate <=> 5-Aminolevulinate. 5-Aminolevulinate <=> (S)-4-Amino-5-oxopentanoate (R02272, EC 5.4.3.8). Catalysed by glutamate-1-semialdehyde 2,1-aminomutase: hemL (Q3V30_17360).
Step 4: 5-Aminolevulinate <=> Porphobilinogen. 2 5-Aminolevulinate <=> Porphobilinogen + 2 H2O (R00036, EC 4.2.1.24). Catalysed by porphobilinogen synthase: hemB (Q3V30_12435).
Step 5: Porphobilinogen <=> Hydroxymethylbilane. 4 Porphobilinogen + H2O <=> Hydroxymethylbilane + 4 Ammonia (R00084, EC 2.5.1.61). Catalysed by hydroxymethylbilane synthase: hemC (Q3V30_20240).
Step 6: Hydroxymethylbilane <=> Uroporphyrinogen III. Hydroxymethylbilane <=> Uroporphyrinogen III + H2O (R03165, EC 4.2.1.75). Catalysed by uroporphyrinogen-III synthase: hemD (Q3V30_20245).
Step 7: Uroporphyrinogen III <=> Coproporphyrinogen III. Uroporphyrinogen III <=> Coproporphyrinogen III + 4 CO2 (R03197, EC 4.1.1.37). Catalysed by uroporphyrinogen decarboxylase: hemE (Q3V30_19875).
Step 8: Coproporphyrinogen III <=> Protoporphyrinogen IX. Coproporphyrinogen III + Oxygen <=> Protoporphyrinogen IX + 2 CO2 + 2 H2O (R03220, EC 1.3.3.3). Catalysed by coproporphyrinogen III oxidase: hemF (Q3V30_05965). Alternatively: Coproporphyrinogen III + 2 S-Adenosyl-L-methionine <=> Protoporphyrinogen IX + 2 CO2 + 2 L-Methionine + 2 5'-Deoxyadenosine (R06895, EC 1.3.98.3). Catalysed by oxygen-independent coproporphyrinogen III oxidase: hemN (Q3V30_21130).
Step 9: Protoporphyrinogen IX <=> Protoporphyrin. Protoporphyrinogen IX + 3 Quinone <=> Protoporphyrin + 3 Hydroquinone (R09489, EC 1.3.5.3). Catalysed by menaquinone-dependent protoporphyrinogen oxidase: hemG (Q3V30_20035).
Step 10: Protoporphyrin <=> Heme. Protoporphyrin + Fe2+ <=> Heme + 2 H+ (R00310, EC 4.98.1.1). Catalysed by protoporphyrin/coproporphyrin ferrochelatase: hemH (Q3V30_16025).

Histidine biosynthesis, PRPP => histidine (module M00026, complete in this genome)
Step 1: 5-Phospho-alpha-D-ribose 1-diphosphate <=> 1-(5-Phospho-D-ribosyl)-ATP. 1-(5-Phospho-D-ribosyl)-ATP + Diphosphate <=> ATP + 5-Phospho-alpha-D-ribose 1-diphosphate (R01071, EC 2.4.2.17). Catalysed by ATP phosphoribosyltransferase: hisG (Q3V30_07510).
Step 2: 1-(5-Phospho-D-ribosyl)-ATP <=> Phosphoribosyl-AMP. 1-(5-Phospho-D-ribosyl)-ATP + H2O <=> Phosphoribosyl-AMP + Diphosphate (R04035, EC 3.6.1.31). Catalysed by phosphoribosyl-AMP cyclohydrolase / phosphoribosyl-ATP pyrophosphohydrolase: hisIE (Q3V30_07475).
Step 3: Phosphoribosyl-AMP <=> 5-(5-Phospho-D-ribosylaminoformimino)-1-(5-phosphoribosyl)-imidazole-4-carboxamide. Phosphoribosyl-AMP + H2O <=> 5-(5-Phospho-D-ribosylaminoformimino)-1-(5-phosphoribosyl)-imidazole-4-carboxamide (R04037, EC 3.5.4.19). Catalysed by phosphoribosyl-AMP cyclohydrolase / phosphoribosyl-ATP pyrophosphohydrolase: hisIE.
Step 4: 5-(5-Phospho-D-ribosylaminoformimino)-1-(5-phosphoribosyl)-imidazole-4-carboxamide <=> N-(5'-Phospho-D-1'-ribulosylformimino)-5-amino-1-(5''-phospho-D-ribosyl)-4-imidazolecarboxamide (R04640, EC 5.3.1.16). Catalysed by phosphoribosylformimino-5-aminoimidazole carboxamide ribotide isomerase: hisA (Q3V30_07485).
Step 5: N-(5'-Phospho-D-1'-ribulosylformimino)-5-amino-1-(5''-phospho-D-ribosyl)-4-imidazolecarboxamide <=> D-erythro-1-(Imidazol-4-yl)glycerol 3-phosphate. N-(5'-Phospho-D-1'-ribulosylformimino)-5-amino-1-(5''-phospho-D-ribosyl)-4-imidazolecarboxamide + L-Glutamine <=> D-erythro-1-(Imidazol-4-yl)glycerol 3-phosphate + 1-(5'-Phosphoribosyl)-5-amino-4-imidazolecarboxamide + L-Glutamate (R04558, EC 4.3.2.10). Catalysed by imidazole glycerol-phosphate synthase subunit HisF: hisF (Q3V30_07480); imidazole glycerol-phosphate synthase subunit HisH: hisH (Q3V30_07490).
Step 6: D-erythro-1-(Imidazol-4-yl)glycerol 3-phosphate <=> 3-(Imidazol-4-yl)-2-oxopropyl phosphate. D-erythro-1-(Imidazol-4-yl)glycerol 3-phosphate <=> 3-(Imidazol-4-yl)-2-oxopropyl phosphate + H2O (R03457, EC 4.2.1.19). Catalysed by imidazoleglycerol-phosphate dehydratase / histidinol-phosphatase: hisB (Q3V30_07495).
Step 7: 3-(Imidazol-4-yl)-2-oxopropyl phosphate <=> L-Histidinol phosphate. L-Histidinol phosphate + 2-Oxoglutarate <=> 3-(Imidazol-4-yl)-2-oxopropyl phosphate + L-Glutamate (R03243, EC 2.6.1.9). Catalysed by histidinol-phosphate aminotransferase: hisC (Q3V30_07500).
Step 8: L-Histidinol phosphate <=> L-Histidinol. L-Histidinol phosphate + H2O <=> L-Histidinol + Orthophosphate (R03013, EC 3.1.3.15). Catalysed by imidazoleglycerol-phosphate dehydratase / histidinol-phosphatase: hisB; histidinol-phosphatase: Q3V30_14295.
Step 9: L-Histidinol <=> L-Histidinal. L-Histidinol + NAD+ <=> L-Histidinal + NADH + H+ (R03012, EC 1.1.1.23). Catalysed by histidinol dehydrogenase: hisD (Q3V30_07505).
Step 10: L-Histidinal <=> L-Histidine. L-Histidinal + H2O + NAD+ <=> L-Histidine + NADH + H+ (R01163, EC 1.1.1.23). Catalysed by histidinol dehydrogenase: hisD.

KDO2-lipid A biosynthesis, Raetz pathway, LpxL-LpxM type (module M00060, complete in this genome)
Step 1: UDP-N-acetyl-alpha-D-glucosamine <=> UDP-3-O-(3-hydroxytetradecanoyl)-N-acetylglucosamine. (3R)-3-Hydroxytetradecanoyl-[acyl-carrier protein] + UDP-N-acetyl-alpha-D-glucosamine <=> Acyl-carrier protein + UDP-3-O-(3-hydroxytetradecanoyl)-N-acetylglucosamine (R04567, EC 2.3.1.129). Catalysed by UDP-N-acetylglucosamine acyltransferase: lpxA (Q3V30_17235).
Step 2: UDP-3-O-(3-hydroxytetradecanoyl)-N-acetylglucosamine <=> UDP-3-O-(3-hydroxytetradecanoyl)-D-glucosamine. UDP-3-O-(3-hydroxytetradecanoyl)-N-acetylglucosamine + H2O <=> UDP-3-O-(3-hydroxytetradecanoyl)-D-glucosamine + Acetate (R04587, EC 3.5.1.108). Catalysed by UDP-3-O-[3-hydroxymyristoyl] N-acetylglucosamine deacetylase: lpxC (Q3V30_17715).
Step 3: UDP-3-O-(3-hydroxytetradecanoyl)-D-glucosamine <=> UDP-2,3-bis(3-hydroxytetradecanoyl)glucosamine. UDP-3-O-(3-hydroxytetradecanoyl)-D-glucosamine + (3R)-3-Hydroxytetradecanoyl-[acyl-carrier protein] <=> UDP-2,3-bis(3-hydroxytetradecanoyl)glucosamine + Acyl-carrier protein (R04550, EC 2.3.1.191). Catalysed by UDP-3-O-[3-hydroxymyristoyl] glucosamine N-acyltransferase: lpxD (Q3V30_17245).
Step 4: UDP-2,3-bis(3-hydroxytetradecanoyl)glucosamine <=> Lipid X. UDP-2,3-bis(3-hydroxytetradecanoyl)glucosamine + H2O <=> UMP + Lipid X (R04549, EC 3.6.1.54). Catalysed by UDP-2,3-diacylglucosamine hydrolase: Q3V30_15905.
Step 5: UDP-2,3-bis(3-hydroxytetradecanoyl)glucosamine + Lipid X <=> Lipid A disaccharide. UDP-2,3-bis(3-hydroxytetradecanoyl)glucosamine + Lipid X <=> UDP + Lipid A disaccharide (R04606, EC 2.4.1.182). Catalysed by lipid-A-disaccharide synthase: lpxB (Q3V30_17230).
Step 6: Lipid A disaccharide <=> 2,3,2'3'-Tetrakis(3-hydroxytetradecanoyl)-D-glucosaminyl-1,6-beta-D-glucosamine 1,4'-bisphosphate. ATP + Lipid A disaccharide <=> ADP + 2,3,2'3'-Tetrakis(3-hydroxytetradecanoyl)-D-glucosaminyl-1,6-beta-D-glucosamine 1,4'-bisphosphate (R04657, EC 2.7.1.130). Catalysed by tetraacyldisaccharide 4'-kinase: lpxK (Q3V30_14015).
Step 7: 2,3,2'3'-Tetrakis(3-hydroxytetradecanoyl)-D-glucosaminyl-1,6-beta-D-glucosamine 1,4'-bisphosphate <=> 3-Deoxy-D-manno-octulosonyl-lipid IV(A). 2,3,2'3'-Tetrakis(3-hydroxytetradecanoyl)-D-glucosaminyl-1,6-beta-D-glucosamine 1,4'-bisphosphate + CMP-3-deoxy-D-manno-octulosonate <=> 3-Deoxy-D-manno-octulosonyl-lipid IV(A) + CMP (R04658, EC 2.4.99.12). Catalysed by 3-deoxy-D-manno-octulosonic-acid transferase: waaA (Q3V30_20950).
Step 8: 3-Deoxy-D-manno-octulosonyl-lipid IV(A) <=> KDO2-lipid IVA. 3-Deoxy-D-manno-octulosonyl-lipid IV(A) + CMP-3-deoxy-D-manno-octulosonate <=> KDO2-lipid IVA + CMP (R05074, EC 2.4.99.13). Catalysed by 3-deoxy-D-manno-octulosonic-acid transferase: waaA.
Step 9: KDO2-lipid IVA <=> Lauroyl-KDO2-lipid IV(A). Dodecanoyl-[acyl-carrier protein] + KDO2-lipid IVA <=> Lauroyl-KDO2-lipid IV(A) + Acyl-carrier protein (R05146, EC 2.3.1.241). Catalysed by Kdo2-lipid IVA lauroyltransferase/acyltransferase: Q3V30_13450.
Step 10: Lauroyl-KDO2-lipid IV(A) <=> KDO2-lipid A. Tetradecanoyl-[acp] + Lauroyl-KDO2-lipid IV(A) <=> KDO2-lipid A + Acyl-carrier protein (R05075, EC 2.3.1.243). Catalysed by lauroyl-Kdo2-lipid IVA myristoyltransferase: lpxM (Q3V30_11805).

Glycolysis (Embden-Meyerhof pathway), glucose => pyruvate (module M00001, complete in this genome)
Step 1: alpha-D-Glucose <=> alpha-D-Glucose 6-phosphate. ATP + alpha-D-Glucose <=> ADP + alpha-D-Glucose 6-phosphate (R01786, EC 2.7.1.2). Catalysed by glucokinase: glk (Q3V30_06195); glucokinase: Q3V30_01175.
Step 2: alpha-D-Glucose 6-phosphate <=> D-Fructose 6-phosphate. Reaction R13199 (pgi), as in step 9 of module M00004.
Step 3: D-Fructose 6-phosphate <=> D-Fructose 1,6-bisphosphate. ATP + D-Fructose 6-phosphate <=> ADP + D-Fructose 1,6-bisphosphate (R00756, EC 2.7.1.11). Catalysed by 6-phosphofructokinase 1: pfkA (Q3V30_20695).
Step 4: D-Fructose 1,6-bisphosphate <=> Glycerone phosphate + D-Glyceraldehyde 3-phosphate (R01068, EC 4.1.2.13). Catalysed by fructose-bisphosphate aldolase, class II: fbaA (Q3V30_04040).
Step 5: Glycerone phosphate <=> D-Glyceraldehyde 3-phosphate. D-Glyceraldehyde 3-phosphate <=> Glycerone phosphate (R01015, EC 5.3.1.1). Catalysed by triosephosphate isomerase (TIM): tpiA (Q3V30_20635).
Step 6: D-Glyceraldehyde 3-phosphate <=> 3-Phospho-D-glyceroyl phosphate. D-Glyceraldehyde 3-phosphate + Orthophosphate + NAD+ <=> 3-Phospho-D-glyceroyl phosphate + NADH + H+ (R01061, EC 1.2.1.12). Catalysed by glyceraldehyde 3-phosphate dehydrogenase (phosphorylating): gapA (Q3V30_11340).
Step 7: 3-Phospho-D-glyceroyl phosphate <=> 3-Phospho-D-glycerate. ATP + 3-Phospho-D-glycerate <=> ADP + 3-Phospho-D-glyceroyl phosphate (R01512, EC 2.7.2.3). Catalysed by phosphoglycerate kinase: pgk (Q3V30_04035).
Step 8: 3-Phospho-D-glycerate <=> 2-Phospho-D-glycerate. 2-Phospho-D-glycerate <=> 3-Phospho-D-glycerate (R01518, EC 5.4.2.11). Catalysed by 2,3-bisphosphoglycerate-dependent phosphoglycerate mutase: gpmA (Q3V30_14865); 2,3-bisphosphoglycerate-dependent phosphoglycerate mutase: gpmB (Q3V30_18055).
Step 9: 2-Phospho-D-glycerate <=> Phosphoenolpyruvate. 2-Phospho-D-glycerate <=> Phosphoenolpyruvate + H2O (R00658, EC 4.2.1.11). Catalysed by enolase 1/2/3: eno (Q3V30_04650).
Step 10: Phosphoenolpyruvate <=> Pyruvate. ATP + Pyruvate <=> ADP + Phosphoenolpyruvate (R00200, EC 2.7.1.40). Catalysed by pyruvate kinase: pykF (Q3V30_09290), pyk (Q3V30_11780).

Lysine biosynthesis, succinyl-DAP pathway, aspartate => lysine (module M00016, complete in this genome)
Step 1: L-Aspartate <=> 4-Phospho-L-aspartate. ATP + L-Aspartate <=> ADP + 4-Phospho-L-aspartate (R00480, EC 2.7.2.4). Catalysed by aspartate kinase: lysC (Q3V30_19700); bifunctional aspartokinase / homoserine dehydrogenase 1: thrA (Q3V30_18030); bifunctional aspartokinase / homoserine dehydrogenase 2: Q3V30_20540.
Step 2: 4-Phospho-L-aspartate <=> L-Aspartate 4-semialdehyde. L-Aspartate 4-semialdehyde + Orthophosphate + NADP+ <=> 4-Phospho-L-aspartate + NADPH + H+ (R02291, EC 1.2.1.11). Catalysed by aspartate-semialdehyde dehydrogenase: asd (Q3V30_01605).
Step 3: L-Aspartate 4-semialdehyde <=> (2S,4S)-4-Hydroxy-2,3,4,5-tetrahydrodipicolinate. L-Aspartate 4-semialdehyde + Pyruvate <=> (2S,4S)-4-Hydroxy-2,3,4,5-tetrahydrodipicolinate + H2O (R10147, EC 4.3.3.7). Catalysed by 4-hydroxy-tetrahydrodipicolinate synthase: dapA (Q3V30_05870), Q3V30_16695, Q3V30_17520.
Step 4: (2S,4S)-4-Hydroxy-2,3,4,5-tetrahydrodipicolinate <=> 2,3,4,5-Tetrahydrodipicolinate. 2,3,4,5-Tetrahydrodipicolinate + NAD+ + H2O <=> (2S,4S)-4-Hydroxy-2,3,4,5-tetrahydrodipicolinate + NADH + H+ (R04198, EC 1.17.1.8). Catalysed by 4-hydroxy-tetrahydrodipicolinate reductase: dapB (Q3V30_17935). Alternatively: 2,3,4,5-Tetrahydrodipicolinate + NADP+ + H2O <=> (2S,4S)-4-Hydroxy-2,3,4,5-tetrahydrodipicolinate + NADPH + H+ (R04199, EC 1.17.1.8). Catalysed by 4-hydroxy-tetrahydrodipicolinate reductase: dapB.
Step 5: 2,3,4,5-Tetrahydrodipicolinate <=> N-Succinyl-2-L-amino-6-oxoheptanedioate. Succinyl-CoA + 2,3,4,5-Tetrahydrodipicolinate + H2O <=> CoA + N-Succinyl-2-L-amino-6-oxoheptanedioate (R04365, EC 2.3.1.117). Catalysed by 2,3,4,5-tetrahydropyridine-2,6-dicarboxylate N-succinyltransferase: dapD (Q3V30_17310).
Step 6: N-Succinyl-2-L-amino-6-oxoheptanedioate <=> N-Succinyl-LL-2,6-diaminoheptanedioate. N-Succinyl-LL-2,6-diaminoheptanedioate + 2-Oxoglutarate <=> N-Succinyl-2-L-amino-6-oxoheptanedioate + L-Glutamate (R04475, EC 2.6.1.17). Catalysed by acetylornithine/N-succinyldiaminopimelate aminotransferase: Q3V30_01855.
Step 7: N-Succinyl-LL-2,6-diaminoheptanedioate <=> LL-2,6-Diaminoheptanedioate. N-Succinyl-LL-2,6-diaminoheptanedioate + H2O <=> Succinate + LL-2,6-Diaminoheptanedioate (R02734, EC 3.5.1.18). Catalysed by succinyl-diaminopimelate desuccinylase: dapE (Q3V30_05900), Q3V30_19455.
Step 8: LL-2,6-Diaminoheptanedioate <=> meso-2,6-Diaminoheptanedioate (R02735, EC 5.1.1.7). Catalysed by diaminopimelate epimerase: dapF (Q3V30_20225).
Step 9: meso-2,6-Diaminoheptanedioate <=> L-Lysine. meso-2,6-Diaminoheptanedioate <=> L-Lysine + CO2 (R00451, EC 4.1.1.20). Catalysed by diaminopimelate decarboxylase: lysA (Q3V30_04325).

Methionine biosynthesis, aspartate => homoserine => methionine (module M00017, complete in this genome)
Step 1: L-Aspartate <=> 4-Phospho-L-aspartate. Reaction R00480 (lysC, thrA, Q3V30_20540), as in step 1 of module M00016.
Step 2: 4-Phospho-L-aspartate <=> L-Aspartate 4-semialdehyde. Reaction R02291 (asd), as in step 2 of module M00016.
Step 3: L-Aspartate 4-semialdehyde <=> L-Homoserine. L-Homoserine + NAD+ <=> L-Aspartate 4-semialdehyde + NADH + H+ (R01773, EC 1.1.1.3). Catalysed by bifunctional aspartokinase / homoserine dehydrogenase 1: thrA; bifunctional aspartokinase / homoserine dehydrogenase 2: Q3V30_20540. Alternatively: L-Homoserine + NADP+ <=> L-Aspartate 4-semialdehyde + NADPH + H+ (R01775, EC 1.1.1.3). Catalysed by bifunctional aspartokinase / homoserine dehydrogenase 1: thrA; bifunctional aspartokinase / homoserine dehydrogenase 2: Q3V30_20540.
Step 4: L-Homoserine <=> O-Succinyl-L-homoserine. Succinyl-CoA + L-Homoserine <=> CoA + O-Succinyl-L-homoserine (R01777, EC 2.3.1.46). Catalysed by homoserine O-succinyltransferase/O-acetyltransferase: metA (Q3V30_19790).
Step 5: O-Succinyl-L-homoserine <=> L-Cystathionine. O-Succinyl-L-homoserine + L-Cysteine <=> L-Cystathionine + Succinate (R03260, EC 2.5.1.48). Catalysed by cystathionine gamma-synthase: metB (Q3V30_20545).
Step 6: From the product of step 3: L-Homoserine <=> O-Phospho-L-homoserine. ATP + L-Homoserine <=> ADP + O-Phospho-L-homoserine (R01771, EC 2.7.1.39). Catalysed by homoserine kinase: thrB (Q3V30_18025).
Step 7: O-Phospho-L-homoserine <=> L-Cystathionine. Reaction R13363. No gene is listed for this step.
Step 8: L-Cystathionine <=> L-Homocysteine. L-Cystathionine + H2O <=> L-Homocysteine + Ammonia + Pyruvate (R01286, EC 4.4.1.13). Catalysed by cysteine-S-conjugate beta-lyase: metC (Q3V30_03455); cysteine-S-conjugate beta-lyase: Q3V30_09595, Q3V30_12220.
Step 9: L-Homocysteine <=> L-Methionine. 5-Methyltetrahydrofolate + L-Homocysteine <=> Tetrahydrofolate + L-Methionine (R00946, EC 2.1.1.13). Catalysed by 5-methyltetrahydrofolate--homocysteine methyltransferase: metH (Q3V30_19750). Alternatively: 5-Methyltetrahydropteroyltri-L-glutamate + L-Homocysteine <=> Tetrahydropteroyltri-L-glutamate + L-Methionine (R04405, EC 2.1.1.14). Catalysed by 5-methyltetrahydropteroyltriglutamate--homocysteine methyltransferase: Q3V30_10240, metE (Q3V30_20130).

Riboflavin biosynthesis, plants and bacteria, GTP => riboflavin/FMN/FAD (module M00125, complete in this genome)
Step 1: GTP <=> 2,5-Diamino-6-(5-phospho-D-ribosylamino)pyrimidin-4(3H)-one. GTP + 4 H2O <=> Formate + 2,5-Diamino-6-(5-phospho-D-ribosylamino)pyrimidin-4(3H)-one + 2 Orthophosphate (R00425, EC 3.5.4.25). Catalysed by GTP cyclohydrolase II: ribA (Q3V30_11020).
Step 2: 2,5-Diamino-6-(5-phospho-D-ribosylamino)pyrimidin-4(3H)-one <=> 5-Amino-6-(5'-phosphoribosylamino)uracil. 2,5-Diamino-6-(5-phospho-D-ribosylamino)pyrimidin-4(3H)-one + H2O <=> 5-Amino-6-(5'-phosphoribosylamino)uracil + Ammonia (R03459, EC 3.5.4.26). Catalysed by diaminohydroxyphosphoribosylaminopyrimidine deaminase / 5-amino-6-(5-phosphoribosylamino)uracil reductase: ribD (Q3V30_16390).
Step 3: 5-Amino-6-(5'-phosphoribosylamino)uracil <=> 5-Amino-6-(5'-phospho-D-ribitylamino)uracil. 5-Amino-6-(5'-phospho-D-ribitylamino)uracil + NADP+ <=> 5-Amino-6-(5'-phosphoribosylamino)uracil + NADPH + H+ (R03458, EC 1.1.1.193). Catalysed by diaminohydroxyphosphoribosylaminopyrimidine deaminase / 5-amino-6-(5-phosphoribosylamino)uracil reductase: ribD.
Step 4: 5-Amino-6-(5'-phospho-D-ribitylamino)uracil <=> 5-Amino-6-(1-D-ribitylamino)uracil. 5-Amino-6-(5'-phospho-D-ribitylamino)uracil + H2O <=> 5-Amino-6-(1-D-ribitylamino)uracil + Orthophosphate (R07280, EC 3.1.3.104). Catalysed by FMN hydrolase / 5-amino-6-(5-phospho-D-ribitylamino)uracil phosphatase: yigB (Q3V30_20210).
Step 5: New starting compound: D-Ribulose 5-phosphate <=> L-3,4-Dihydroxybutan-2-one 4-phosphate. D-Ribulose 5-phosphate <=> L-3,4-Dihydroxybutan-2-one 4-phosphate + Formate (R07281, EC 4.1.99.12). Catalysed by 3,4-dihydroxy 2-butanone 4-phosphate synthase: ribB (Q3V30_03275).
Step 6: 5-Amino-6-(1-D-ribitylamino)uracil + L-3,4-Dihydroxybutan-2-one 4-phosphate <=> 6,7-Dimethyl-8-(D-ribityl)lumazine. 5-Amino-6-(1-D-ribitylamino)uracil + L-3,4-Dihydroxybutan-2-one 4-phosphate <=> 6,7-Dimethyl-8-(D-ribityl)lumazine + 2 H2O + Orthophosphate (R04457, EC 2.5.1.78). Catalysed by 6,7-dimethyl-8-ribityllumazine synthase: Q3V30_15680, ribE (Q3V30_16385).
Step 7: 6,7-Dimethyl-8-(D-ribityl)lumazine <=> Riboflavin. 2 6,7-Dimethyl-8-(D-ribityl)lumazine <=> Riboflavin + 5-Amino-6-(1-D-ribitylamino)uracil (R00066, EC 2.5.1.9). Catalysed by riboflavin synthase: Q3V30_09315.
Step 8: Riboflavin <=> FMN. ATP + Riboflavin <=> ADP + FMN (R00549, EC 2.7.1.26). Catalysed by riboflavin kinase / FMN adenylyltransferase: ribF (Q3V30_17960).
Step 9: FMN <=> FAD. ATP + FMN <=> Diphosphate + FAD (R00161, EC 2.7.7.2). Catalysed by riboflavin kinase / FMN adenylyltransferase: ribF.

Menaquinone biosynthesis, chorismate (+ polyprenyl-PP) => menaquinol (module M00116, complete in this genome)
Step 1: Chorismate <=> Isochorismate (R01717, EC 5.4.4.2). Catalysed by menaquinone-specific isochorismate synthase: Q3V30_06780.
Step 2: Isochorismate <=> 2-Succinyl-5-enolpyruvyl-6-hydroxy-3-cyclohexene-1-carboxylate. Isochorismate + 2-Oxoglutarate <=> 2-Succinyl-5-enolpyruvyl-6-hydroxy-3-cyclohexene-1-carboxylate + CO2 (R08165, EC 2.2.1.9). Catalysed by 2-succinyl-5-enolpyruvyl-6-hydroxy-3-cyclohexene-1-carboxylate synthase: menD (Q3V30_06785).
Step 3: 2-Succinyl-5-enolpyruvyl-6-hydroxy-3-cyclohexene-1-carboxylate <=> (1R,6R)-6-Hydroxy-2-succinylcyclohexa-2,4-diene-1-carboxylate. 2-Succinyl-5-enolpyruvyl-6-hydroxy-3-cyclohexene-1-carboxylate <=> (1R,6R)-6-Hydroxy-2-succinylcyclohexa-2,4-diene-1-carboxylate + Pyruvate (R08166, EC 4.2.99.20). Catalysed by 2-succinyl-6-hydroxy-2,4-cyclohexadiene-1-carboxylate synthase: menH (Q3V30_06790).
Step 4: (1R,6R)-6-Hydroxy-2-succinylcyclohexa-2,4-diene-1-carboxylate <=> 2-Succinylbenzoate. 2-Succinylbenzoate + H2O <=> (1R,6R)-6-Hydroxy-2-succinylcyclohexa-2,4-diene-1-carboxylate (R04031, EC 4.2.1.113). Catalysed by o-succinylbenzoate synthase: menC (Q3V30_06800).
Step 5: 2-Succinylbenzoate <=> 2-Succinylbenzoyl-CoA. ATP + 2-Succinylbenzoate + CoA <=> AMP + Diphosphate + 2-Succinylbenzoyl-CoA (R04030, EC 6.2.1.26). Catalysed by o-succinylbenzoate---CoA ligase: menE (Q3V30_06805).
Step 6: 2-Succinylbenzoyl-CoA <=> 1,4-Dihydroxy-2-naphthoyl-CoA. 2-Succinylbenzoyl-CoA <=> 1,4-Dihydroxy-2-naphthoyl-CoA + H2O (R07263, EC 4.1.3.36). Catalysed by naphthoate synthase: menB (Q3V30_06795).
Step 7: 1,4-Dihydroxy-2-naphthoyl-CoA <=> 1,4-Dihydroxy-2-naphthoate. 1,4-Dihydroxy-2-naphthoyl-CoA + H2O <=> 1,4-Dihydroxy-2-naphthoate + CoA (R07262, EC 3.1.2.28). Catalysed by 1,4-dihydroxy-2-naphthoyl-CoA hydrolase: Q3V30_09245.
Step 8: 1,4-Dihydroxy-2-naphthoate + all-trans-Polyprenyl diphosphate <=> Demethylmenaquinol. all-trans-Polyprenyl diphosphate + 1,4-Dihydroxy-2-naphthoate <=> Demethylmenaquinol + Diphosphate + CO2 (R10757, EC 2.5.1.74). Catalysed by 1,4-dihydroxy-2-naphthoate polyprenyltransferase: Q3V30_20585.
Step 9: Demethylmenaquinol <=> Menaquinol. Demethylmenaquinol + S-Adenosyl-L-methionine <=> Menaquinol + S-Adenosyl-L-homocysteine (R09736, EC 2.1.1.163). Catalysed by demethylmenaquinone methyltransferase / 2-methoxy-6-polyprenyl-1,4-benzoquinol methylase: ubiE (Q3V30_20110).

Ubiquinone biosynthesis, prokaryotes, chorismate (+ polyprenyl-PP) => ubiquinol (module M00117, complete in this genome)
Step 1: Chorismate <=> 4-Hydroxybenzoate. 4-Hydroxybenzoate + Pyruvate <=> Chorismate (R01302, EC 4.1.3.40). Catalysed by chorismate lyase: ubiC (Q3V30_19615).
Step 2: 4-Hydroxybenzoate + all-trans-Polyprenyl diphosphate <=> 4-Hydroxy-3-polyprenylbenzoate. all-trans-Polyprenyl diphosphate + 4-Hydroxybenzoate <=> 4-Hydroxy-3-polyprenylbenzoate + Diphosphate (R05000, EC 2.5.1.39). Catalysed by 4-hydroxybenzoate polyprenyltransferase: ubiA (Q3V30_19610).
Step 3: 4-Hydroxy-3-polyprenylbenzoate <=> 2-Polyprenylphenol. 2-Polyprenylphenol + CO2 <=> 4-Hydroxy-3-polyprenylbenzoate (R04985, EC 4.1.1.98). Catalysed by 4-hydroxy-3-polyprenylbenzoate decarboxylase: ubiD (Q3V30_20070); flavin prenyltransferase: Q3V30_06600.
Step 4: 2-Polyprenylphenol <=> 2-Polyprenyl-6-hydroxyphenol. 2-Polyprenylphenol + NADPH + H+ + Oxygen <=> 2-Polyprenyl-6-hydroxyphenol + NADP+ + H2O (R08768, EC 1.14.13.240). Catalysed by 2-polyprenylphenol 6-hydroxylase: ubiI (Q3V30_04105).
Step 5: 2-Polyprenyl-6-hydroxyphenol <=> 2-Polyprenyl-6-methoxyphenol. 2-Polyprenyl-6-hydroxyphenol + S-Adenosyl-L-methionine <=> 2-Polyprenyl-6-methoxyphenol + S-Adenosyl-L-homocysteine (R08769, EC 2.1.1.222). Catalysed by 2-polyprenyl-6-hydroxyphenyl methylase / 3-demethylubiquinone-9 3-methyltransferase: ubiG (Q3V30_06835).
Step 6: 2-Polyprenyl-6-methoxyphenol <=> 2-Methoxy-6-all-trans-polyprenyl-1,4-benzoquinol. 2-Polyprenyl-6-methoxyphenol + Oxygen <=> 2-Methoxy-6-all-trans-polyprenyl-1,4-benzoquinol + H2O (R12658, EC 1.14.13.-). Catalysed by 2-octaprenyl-6-methoxyphenol hydroxylase: ubiH (Q3V30_04100).
Step 7: 2-Methoxy-6-all-trans-polyprenyl-1,4-benzoquinol <=> 5-Methoxy-2-methyl-3-(all-trans-polyprenyl)benzene-1,4-diol. S-Adenosyl-L-methionine + 2-Methoxy-6-all-trans-polyprenyl-1,4-benzoquinol <=> S-Adenosyl-L-homocysteine + 5-Methoxy-2-methyl-3-(all-trans-polyprenyl)benzene-1,4-diol (R09737, EC 2.1.1.201). Catalysed by demethylmenaquinone methyltransferase / 2-methoxy-6-polyprenyl-1,4-benzoquinol methylase: ubiE.
Step 8: 5-Methoxy-2-methyl-3-(all-trans-polyprenyl)benzene-1,4-diol <=> 3-Demethylubiquinol. 5-Methoxy-2-methyl-3-(all-trans-polyprenyl)benzene-1,4-diol + Reduced acceptor + Oxygen <=> 3-Demethylubiquinol + Acceptor + H2O (R12067, EC 1.14.99.60). Catalysed by 3-demethoxyubiquinol 3-hydroxylase: ubiF (Q3V30_15195).
Step 9: 3-Demethylubiquinol <=> Ubiquinol. S-Adenosyl-L-methionine + 3-Demethylubiquinol <=> S-Adenosyl-L-homocysteine + Ubiquinol (R12657, EC 2.1.1.64). Catalysed by 2-polyprenyl-6-hydroxyphenyl methylase / 3-demethylubiquinone-9 3-methyltransferase: ubiG.

C5 isoprenoid biosynthesis, non-mevalonate pathway (module M00096, complete in this genome)
Step 1: D-Glyceraldehyde 3-phosphate + Pyruvate <=> 1-Deoxy-D-xylulose 5-phosphate. Pyruvate + D-Glyceraldehyde 3-phosphate <=> 1-Deoxy-D-xylulose 5-phosphate + CO2 (R05636, EC 2.2.1.7). Catalysed by 1-deoxy-D-xylulose-5-phosphate synthase: dxs (Q3V30_16350).
Step 2: 1-Deoxy-D-xylulose 5-phosphate <=> 2-C-Methyl-D-erythritol 4-phosphate. 2-C-Methyl-D-erythritol 4-phosphate + NADP+ <=> 1-Deoxy-D-xylulose 5-phosphate + NADPH + H+ (R05688, EC 1.1.1.267). Catalysed by 1-deoxy-D-xylulose-5-phosphate reductoisomerase: ispC (Q3V30_17275).
